One subsystem of 2702.96 (emmamglass/Gardnerella_Pangenome), a genome-scale metabolic model of Gardnerella vaginalis: 3 reactions and 6 genes.
The model file names no subsystems; reactions are grouped by the subsystem or pathway that their identifiers have in BiGG, VMH, KEGG or MetaCyc, so a group may be only a fragment of its pathway.
The model names genes by KEGG entries, such as nio:NITINOP_1934. These are probably homologs, not this organism's own genes.

reaction | equation | compartment | EC | gene rule | PMID
Long-chain-fatty-acid:[acyl-carrier-protein] ligase (AMP-forming) | Higher fatty acid + ATP + ACP <=> PPi + AMP + H+ + Acyl-[acyl-carrier protein] | cytosol | 6.2.1.20 | nio:NITINOP_1934 | -
primary_alcohol:NAD+ oxidoreductase | 1-Alcohol + NAD <=> RCHO + NADH + H+ | cytosol | 1.1.1.1, 1.1.1.71 | mdx:BTO20_12475 or std:SPPN_10495 or gvg:HMPREF0421_20841 or sij:SCIP_0189 | -
Acetyl-Coa C-Acyltransferase, Putative / 3-Ketoacyl-Coa Thiolase, Putative | 2 Acetyl-CoA <=> Acetoacetyl-CoA + CoA | cytosol | 2.3.1.9 | sij:SCIP_0384 | -

Subsystem: Fatty Acid Degradation